Microbial metabolism in diverse environments - Cupriavidus gilardii (part 2 of 2)
KEGG pathway cgd01120
Organism: Cupriavidus gilardii (Prokaryotes > Bacteria > Betaproteobacteria > Cupriavidus)
Projected from a reference pathway through KEGG orthologs, so not all of it need apply to this organism.

Further reactions
  Porphobilinogen <=> Hydroxymethylbilane. 4 Porphobilinogen + H2O <=> Hydroxymethylbilane + 4 Ammonia (R00084, EC 2.5.1.61). Catalysed by hydroxymethylbilane synthase: CR3_0478.
  Hydroxymethylbilane <=> Uroporphyrinogen III. Hydroxymethylbilane <=> Uroporphyrinogen III + H2O (R03165, EC 4.2.1.75). Catalysed by uroporphyrinogen III methyltransferase / synthase: hemDX (CR3_0479).
  Uroporphyrinogen III <=> Precorrin 2. 2 S-Adenosyl-L-methionine + Uroporphyrinogen III <=> 2 S-Adenosyl-L-homocysteine + Precorrin 2 (R03194, EC 2.1.1.107). Catalysed by uroporphyrin-III C-methyltransferase: cobA (CR3_2174); uroporphyrinogen III methyltransferase / synthase: hemDX.
  Isocitrate <=> Glyoxylate. Isocitrate <=> Succinate + Glyoxylate (R00479, EC 4.1.3.1). Catalysed by isocitrate/methylisocitrate lyase: CR3_1122.
  Isocitrate <=> 2-Oxoglutarate. Isocitrate + NAD+ <=> 2-Oxoglutarate + CO2 + NADH + H+ (R00709, EC 1.1.1.41). Catalysed by isocitrate dehydrogenase (NAD+): CR3_3459.
  3-Phospho-D-glycerate <=> 3-Phosphonooxypyruvate. 3-Phospho-D-glycerate + NAD+ <=> 3-Phosphonooxypyruvate + NADH + H+ (R01513, EC 1.1.1.95). Catalysed by D-3-phosphoglycerate dehydrogenase / 2-oxoglutarate reductase: CR3_3437, CR3_4203.
  Glycerone phosphate <=> Methylglyoxal. Glycerone phosphate <=> Methylglyoxal + Orthophosphate (R01016, EC 4.2.3.3). Catalysed by methylglyoxal synthase: mgsA (CR3_0751).
  D-Ribose 5-phosphate <=> 5-Phospho-alpha-D-ribose 1-diphosphate. ATP + D-Ribose 5-phosphate <=> AMP + 5-Phospho-alpha-D-ribose 1-diphosphate (R01049, EC 2.7.6.1). Catalysed by ribose-phosphate pyrophosphokinase: CR3_0295.
  N6-Hydroxy-L-lysine <=> N6-Acetyl-N6-hydroxy-L-lysine. Acetyl-CoA + N6-Hydroxy-L-lysine <=> CoA + N6-Acetyl-N6-hydroxy-L-lysine (R03168, EC 2.3.1.102). Catalysed by acetyl CoA:N6-hydroxylysine acetyl transferase: rimL (CR3_3310).
  D-Lysine <=> 6-Amino-2-oxohexanoate. D-Lysine + 2-Oxo acid <=> 6-Amino-2-oxohexanoate + D-Amino acid (R02851, EC 2.6.1.21). Catalysed by D-alanine transaminase: dat (CR3_4372).
  Delta1-Piperideine-2-carboxylate <=> L-Pipecolate. L-Pipecolate + NAD+ <=> Delta1-Piperideine-2-carboxylate + NADH + H+ (R02201, EC 1.5.1.1). Catalysed by 1-piperideine-2-carboxylate/1-pyrroline-2-carboxylate reductase [NAD(P)H]: CR3_2832.
  L-Serine <=> O-Acetyl-L-serine. L-Serine + Acetyl-CoA <=> O-Acetyl-L-serine + CoA (R00586, EC 2.3.1.30). Catalysed by serine O-acetyltransferase: cysE (CR3_0997).
  L-Serine <=> 5,10-Methylenetetrahydromethanopterin. L-Serine + 5,6,7,8-Tetrahydromethanopterin <=> 5,10-Methylenetetrahydromethanopterin + Glycine + H2O (R09099, EC 2.1.2.1). Catalysed by glycine hydroxymethyltransferase: glyA.
  2-Phospho-D-glycerate <=> 3-Phospho-D-glycerate (R01518, EC 5.4.2.11). Catalysed by 2,3-bisphosphoglycerate-dependent phosphoglycerate mutase: gpmA (CR3_0252); 2,3-bisphosphoglycerate-dependent phosphoglycerate mutase: gpmB (CR3_0410).
  alpha-D-Glucose 6-phosphate <=> beta-D-Fructose 6-phosphate (R02740, EC 5.3.1.9). Catalysed by glucose-6-phosphate isomerase: CR3_1525.
  Homogentisate <=> 4-Maleylacetoacetate. Homogentisate + Oxygen <=> 4-Maleylacetoacetate (R02519, EC 1.13.11.5). Catalysed by homogentisate 1,2-dioxygenase: CR3_4108.
  4-Maleylacetoacetate <=> 4-Fumarylacetoacetate (R03181, EC 5.2.1.2). Catalysed by maleylacetoacetate isomerase: nagL (CR3_0284).
  Benzene-1,2,4-triol <=> 2-Maleylacetate. Benzene-1,2,4-triol + Oxygen <=> 2-Maleylacetate (R03891, EC 1.13.11.37). Catalysed by hydroxyquinol 1,2-dioxygenase: chqB (CR3_2773).
  Benzene-1,2,4-triol <=> 3-Hydroxy-cis,cis-muconate. Benzene-1,2,4-triol + Oxygen <=> 3-Hydroxy-cis,cis-muconate (R04061, EC 1.13.11.37). Catalysed by hydroxyquinol 1,2-dioxygenase: chqB.
  3-Fumarylpyruvate <=> Fumarate + Pyruvate. 3-Fumarylpyruvate + H2O <=> Fumarate + Pyruvate (R01085, EC 3.7.1.20). Catalysed by fumarylpyruvate hydrolase: nagK (CR3_0283), nagK (CR3_1668).
  4-Hydroxybenzoate <=> Phenol. 4-Hydroxybenzoate <=> Phenol + CO2 (R01238, EC 4.1.1.61). Catalysed by flavin prenyltransferase: ubiX (CR3_2484).
  Formate <=> CO2. Formate + NAD+ <=> H+ + CO2 + NADH (R00519, EC 1.17.1.9). Catalysed by formate dehydrogenase major subunit: fdoG (CR3_0465), fdfH (CR3_2058), fdoG (CR3_4114); formate dehydrogenase iron-sulfur subunit: fdoH (CR3_0466), nuoF (CR3_2059); formate dehydrogenase subunit delta: fdsD (CR3_2056); formate dehydrogenase subunit gamma: fdoI (CR3_0468), fdoI (CR3_2060); formate dehydrogenase beta subunit: CR3_4115.
  Benzoyl-CoA <=> 2,3-Epoxy-2,3-dihydrobenzoyl-CoA. Benzoyl-CoA + NADPH + H+ + Oxygen <=> 2,3-Epoxy-2,3-dihydrobenzoyl-CoA + NADP+ + H2O (R09555, EC 1.14.13.208). Catalysed by benzoyl-CoA 2,3-epoxidase subunit A: boxA (CR3_3380); benzoyl-CoA 2,3-epoxidase subunit B: boxB (CR3_3379).
  4-Hydroxybenzoate <=> 4-Hydroxybenzoyl-CoA. 4-Hydroxybenzoyl-CoA + H2O <=> 4-Hydroxybenzoate + CoA (R01301, EC 3.1.2.23). Catalysed by 4-hydroxybenzoyl-CoA thioesterase: CR3_1769.
  Benzoate <=> Benzoyl-CoA. ATP + Benzoate + CoA <=> AMP + Diphosphate + Benzoyl-CoA (R01422, EC 6.2.1.25). Catalysed by benzoate-CoA ligase: badA (CR3_1586), badA (CR3_3376).
  S-(Hydroxymethyl)glutathione <=> S-Formylglutathione. S-(Hydroxymethyl)glutathione + NAD+ <=> S-Formylglutathione + NADH + H+ (R06983, EC 1.1.1.284). Catalysed by S-(hydroxymethyl)glutathione dehydrogenase / alcohol dehydrogenase: adhC (CR3_3508), adhC (CR3_4536).
  S-Formylglutathione <=> Formate. S-Formylglutathione + H2O <=> Formate + Glutathione (R00527, EC 3.1.2.12). Catalysed by S-formylglutathione hydrolase: frmB (CR3_3507).
  D-Gluconic acid <=> 6-Phospho-D-gluconate. ATP + D-Gluconic acid <=> ADP + 6-Phospho-D-gluconate (R01737, EC 2.7.1.12). Catalysed by gluconokinase: idnK (CR3_0960).
  D-Gluconic acid <=> 2-Keto-D-gluconic acid. D-Gluconic acid + NADP+ <=> 2-Keto-D-gluconic acid + NADPH + H+ (R01739, EC 1.1.1.215). Catalysed by glyoxylate/hydroxypyruvate/2-ketogluconate reductase: ldhA.
  D-Gluconic acid <=> 2-Keto-D-gluconic acid. D-Gluconic acid + FAD <=> 2-Keto-D-gluconic acid + FADH2 (R01741, EC 1.1.99.3). Catalysed by gluconate 2-dehydrogenase alpha chain: CR3_4023; gluconate 2-dehydrogenase gamma chain: CR3_4024.
  L-Aspartate 4-semialdehyde <=> (2S,4S)-4-Hydroxy-2,3,4,5-tetrahydrodipicolinate. L-Aspartate 4-semialdehyde + Pyruvate <=> (2S,4S)-4-Hydroxy-2,3,4,5-tetrahydrodipicolinate + H2O (R10147, EC 4.3.3.7). Catalysed by 4-hydroxy-tetrahydrodipicolinate synthase: dapA (CR3_0981), dapA (CR3_1664), dapA (CR3_3903).
  Pimeloyl-CoA <=> 6-Carboxyhex-2-enoyl-CoA. Pimeloyl-CoA + NAD+ <=> 6-Carboxyhex-2-enoyl-CoA + NADH + H+ (R05311, EC 1.3.1.62). Catalysed by pimeloyl-CoA dehydrogenase large subunit: CR3_0875; pimeloyl-CoA dehydrogenase small subunit: CR3_0876.
  3-Hydroxypimeloyl-CoA <=> 3-Oxopimeloyl-CoA. 3-Hydroxypimeloyl-CoA + NAD+ <=> 3-Oxopimeloyl-CoA + NADH + H+ (R05305, EC 1.1.1.35). Catalysed by 3-hydroxyacyl-CoA dehydrogenase: fadN.
  3-Oxopimeloyl-CoA <=> Glutaryl-CoA. 3-Oxopimeloyl-CoA + CoA <=> Glutaryl-CoA + Acetyl-CoA (R05586, EC 2.3.1.16). Catalysed by acetyl-CoA acyltransferase: atoB, fadA.
  Xanthine <=> Urate. Xanthine + NAD+ + H2O <=> Urate + NADH + H+ (R02103, EC 1.17.1.4). Catalysed by xanthine dehydrogenase YagR molybdenum-binding subunit: yagR (CR3_3147), CR3_3751; xanthine dehydrogenase YagS FAD-binding subunit: yagS (CR3_3148), yagS (CR3_3752), yagS (CR3_4228); xanthine dehydrogenase small subunit: xdhA (CR3_0828); xanthine dehydrogenase large subunit: xdhB (CR3_0827); xanthine dehydrogenase YagT iron-sulfur-binding subunit: coxS (CR3_3149), yagT (CR3_3753), coxS (CR3_4227).
  5-Hydroxyisourate <=> 5-Hydroxy-2-oxo-4-ureido-2,5-dihydro-1H-imidazole-5-carboxylate. 5-Hydroxyisourate + H2O <=> 5-Hydroxy-2-oxo-4-ureido-2,5-dihydro-1H-imidazole-5-carboxylate (R06601, EC 3.5.2.17). Catalysed by 5-hydroxyisourate hydrolase: hiuH (CR3_0820).
  (S)-Allantoin <=> Allantoate. (S)-Allantoin + H2O <=> Allantoate (R02425, EC 3.5.2.5). Catalysed by allantoinase: CR3_0275, CR3_0817.
  Urea <=> HCO3- + Ammonia. Urea + 2 H2O <=> HCO3- + 2 Ammonia (R13420, EC 3.5.1.5). Catalysed by urease subunit alpha: ureC (CR3_0888); urease subunit beta: ureB (CR3_0887); urease subunit gamma: ureA (CR3_0885).
  Allantoate <=> (S)-Ureidoglycine. Allantoate + H2O <=> (S)-Ureidoglycine + Ammonia + CO2 (R02423, EC 3.5.3.9). Catalysed by allantoate deiminase: allC (CR3_2748).
  (S)-Allantoin <=> (R)(-)-Allantoin (R03925, EC 5.1.99.3). Catalysed by allantoin racemase: hpxA (CR3_0276), CR3_3018, CR3_3022.
  Urate <=> 5-Hydroxyisourate. Urate + NADH + H+ + Oxygen <=> 5-Hydroxyisourate + NAD+ + H2O (R09514, EC 1.14.13.113). Catalysed by FAD-dependent urate hydroxylase: trkA (CR3_1449).
  Acrylic acid <=> Acrylamide. Acrylic acid + Ammonia <=> Acrylamide + H2O (R05551, EC 3.5.1.4). Catalysed by amidase: CR3_0007, gatA (CR3_0807), gatA (CR3_1277), gatA (CR3_1812), CR3_2196, CR3_3400, CR3_3707, CR3_3852.
  Sulfite <=> Sulfate. Sulfite + H2O + 2 Ferricytochrome c <=> Sulfate + 2 Ferrocytochrome c + 2 H+ (R00528, EC 1.8.2.1). Catalysed by sulfite dehydrogenase (cytochrome) subunit A: yedY (CR3_3788).
  O-Succinyl-L-homoserine + Hydrogen sulfide <=> L-Homocysteine + Succinate (R01288, EC 2.5.1.-). Catalysed by O-succinylhomoserine sulfhydrylase: metZ (CR3_1887).
  S-Sulfanylglutathione <=> Sulfite. S-Sulfanylglutathione + Oxygen + H2O <=> Glutathione + Sulfite (R08678, EC 1.13.11.18). Catalysed by sulfur dioxygenase: CR3_1292, gloB (CR3_2791).
  3-Oxoadipate <=> 2-Maleylacetate. 3-Oxoadipate + NAD+ <=> 2-Maleylacetate + NADH + H+ (R02988, EC 1.3.1.32). Catalysed by maleylacetate reductase: CR3_2774.
  3-Oxoadipate <=> 2-Maleylacetate. 3-Oxoadipate + NADP+ <=> 2-Maleylacetate + NADPH + H+ (R02989, EC 1.3.1.32). Catalysed by maleylacetate reductase: CR3_2774.
  3-Oxoadipate <=> 3-Oxoadipyl-CoA. Succinyl-CoA + 3-Oxoadipate <=> Succinate + 3-Oxoadipyl-CoA (R02990, EC 2.8.3.6). Catalysed by 3-oxoadipate CoA-transferase, alpha subunit: pcaI (CR3_4450); 3-oxoadipate CoA-transferase, beta subunit: pcaJ (CR3_4449).
  Methanethiol <=> Hydrogen sulfide. Methanethiol + Oxygen + H2O <=> Hydrogen sulfide + Formaldehyde + Hydrogen peroxide (R01851, EC 1.8.3.4). Catalysed by methanethiol oxidase: CR3_1015.
  Anthranilate <=> Anthraniloyl-CoA. ATP + Anthranilate + CoA <=> AMP + Diphosphate + Anthraniloyl-CoA (R00982, EC 6.2.1.32). Catalysed by 2-aminobenzoate-CoA ligase: abmG (CR3_1770).
  Anthraniloyl-CoA <=> 2-Amino-5-oxocyclohex-1-enecarbonyl-CoA. Anthraniloyl-CoA + Oxygen + 2 NADH + 2 H+ <=> 2-Amino-5-oxocyclohex-1-enecarbonyl-CoA + H2O + 2 NAD+ (R03998, EC 1.14.13.40). Catalysed by anthraniloyl-CoA monooxygenase: CR3_1773.
  Anthraniloyl-CoA <=> 2-Amino-5-oxocyclohex-1-enecarbonyl-CoA. Anthraniloyl-CoA + Oxygen + 2 NADPH + 2 H+ <=> 2-Amino-5-oxocyclohex-1-enecarbonyl-CoA + H2O + 2 NADP+ (R03999, EC 1.14.13.40). Catalysed by anthraniloyl-CoA monooxygenase: CR3_1773.
  Thiosulfate <=> Sulfite. Thiosulfate + Cyanide ion <=> Sulfite + Thiocyanate (R01931, EC 2.8.1.1). Catalysed by thiosulfate/3-mercaptopyruvate sulfurtransferase: CR3_1967.
  Parapyruvate <=> Pyruvate. Parapyruvate <=> 2 Pyruvate (R00008, EC 4.1.3.17). Catalysed by 4-hydroxy-4-methyl-2-oxoglutarate aldolase: ligK (CR3_3969).
  D-Glucose 1-phosphate <=> UDP-glucose. UTP + D-Glucose 1-phosphate <=> Diphosphate + UDP-glucose (R00289, EC 2.7.7.9). Catalysed by UTP--glucose-1-phosphate uridylyltransferase: CR3_1980.
  UDP-glucose <=> UDP-glucuronate. UDP-glucose + H2O + 2 NAD+ <=> UDP-glucuronate + 2 NADH + 2 H+ (R00286, EC 1.1.1.22). Catalysed by UDPglucose 6-dehydrogenase: ugd (CR3_0700).
  4-Carboxy-4-hydroxy-2-oxoadipate <=> Pyruvate + Oxaloacetate. 4-Carboxy-4-hydroxy-2-oxoadipate <=> Oxaloacetate + Pyruvate (R00350, EC 4.1.3.17). Catalysed by 4-hydroxy-4-methyl-2-oxoglutarate aldolase: ligK.
  O-Phospho-L-serine <=> L-Serine. O-Phospho-L-serine + H2O <=> L-Serine + Orthophosphate (R00582, EC 3.1.3.3). Catalysed by phosphoserine phosphatase: CR3_1561.
  Ethanol <=> Acetaldehyde. Ethanol + NAD+ <=> Acetaldehyde + NADH + H+ (R00754, EC 1.1.1.1). Catalysed by S-(hydroxymethyl)glutathione dehydrogenase / alcohol dehydrogenase: adhC.
  D-Fructose 1-phosphate <=> Glycerone phosphate. D-Fructose 1-phosphate <=> Glycerone phosphate + D-Glyceraldehyde (R02568, EC 4.1.2.13). Catalysed by fructose-bisphosphate aldolase, class II: fbaA.
  beta-D-Glucose <=> D-Glucono-1,5-lactone. beta-D-Glucose + NAD+ <=> D-Glucono-1,5-lactone + NADH + H+ (R01520, EC 1.1.1.47). Catalysed by glucose 1-dehydrogenase: gdh (CR3_3948).
  D-Glucono-1,5-lactone <=> D-Gluconic acid. D-Glucono-1,5-lactone + H2O <=> D-Gluconic acid (R01519, EC 3.1.1.17). Catalysed by gluconolactonase: CR3_4201.
  beta-D-Glucose <=> D-Glucono-1,5-lactone. beta-D-Glucose + NADP+ <=> D-Glucono-1,5-lactone + NADPH + H+ (R01521, EC 1.1.1.47). Catalysed by glucose 1-dehydrogenase: gdh.
  D-Glucose 1-phosphate <=> alpha-D-Glucose 6-phosphate (R00959, EC 5.4.2.2). Catalysed by phosphomannomutase / phosphoglucomutase: pmm-pgm (CR3_0520).
  Butanoyl-CoA <=> Crotonoyl-CoA. Butanoyl-CoA + FAD <=> FADH2 + Crotonoyl-CoA (R01175, EC 1.3.8.1). Catalysed by butyryl-CoA dehydrogenase: CR3_0081.
  Pyridoxamine <=> Pyridoxal. Pyridoxamine + H2O + Oxygen <=> Pyridoxal + Ammonia + Hydrogen peroxide (R01710, EC 1.4.3.5). Catalysed by pyridoxamine 5'-phosphate oxidase: CR3_0585.
  Pyridoxine <=> Pyridoxal. Pyridoxine + Oxygen <=> Pyridoxal + Hydrogen peroxide (R01711, EC 1.4.3.5). Catalysed by pyridoxamine 5'-phosphate oxidase: CR3_0585.
  L-Homoserine <=> O-Phospho-L-homoserine. ATP + L-Homoserine <=> ADP + O-Phospho-L-homoserine (R01771, EC 2.7.1.39). Catalysed by homoserine kinase type II: thrB2 (CR3_1974).
  O-Phospho-L-homoserine <=> L-Threonine. O-Phospho-L-homoserine + H2O <=> L-Threonine + Orthophosphate (R01466, EC 4.2.3.1). Catalysed by threonine synthase: thrC (CR3_1096), thrC (CR3_3367).
  L-Threonine <=> Glycine. L-Threonine <=> Glycine + Acetaldehyde (R00751, EC 4.1.2.48). Catalysed by threonine aldolase: ltaE (CR3_1982).
  L-Homoserine <=> L-Aspartate 4-semialdehyde. L-Homoserine + NAD+ <=> L-Aspartate 4-semialdehyde + NADH + H+ (R01773, EC 1.1.1.3). Catalysed by homoserine dehydrogenase: CR3_1095.
  L-Homoserine <=> L-Aspartate 4-semialdehyde. L-Homoserine + NADP+ <=> L-Aspartate 4-semialdehyde + NADPH + H+ (R01775, EC 1.1.1.3). Catalysed by homoserine dehydrogenase: CR3_1095.
  L-Homoserine <=> O-Succinyl-L-homoserine. Succinyl-CoA + L-Homoserine <=> CoA + O-Succinyl-L-homoserine (R01777, EC 2.3.1.46). Catalysed by homoserine O-acetyltransferase/O-succinyltransferase: metX (CR3_0123), metX (CR3_0806).
  Androsta-1,4-diene-3,17-dione <=> 9alpha-Hydroxyandrosta-1,4-diene-3,17-dione. Androsta-1,4-diene-3,17-dione + 2 Reduced ferredoxin + 2 H+ + Oxygen <=> 9alpha-Hydroxyandrosta-1,4-diene-3,17-dione + 2 Oxidized ferredoxin + H2O (R09860, EC 1.14.15.30). Catalysed by 3-ketosteroid 9alpha-monooxygenase subunit A: kshA (CR3_2920).
  3-Hydroxy-9,10-secoandrosta-1,3,5(10)-triene-9,17-dione <=> 3,4-Dihydroxy-9,10-secoandrosta-1,3,5(10)-triene-9,17-dione. 3-Hydroxy-9,10-secoandrosta-1,3,5(10)-triene-9,17-dione + Reduced FMN + Oxygen <=> 3,4-Dihydroxy-9,10-secoandrosta-1,3,5(10)-triene-9,17-dione + FMN + H2O (R09819, EC 1.14.14.12). Catalysed by 3-hydroxy-9,10-secoandrosta-1,3,5(10)-triene-9,17-dione monooxygenase: hsaA (CR3_0799).
  (S)-Lactate <=> Pyruvate. (S)-Lactate + NAD+ <=> Pyruvate + NADH + H+ (R00703, EC 1.1.1.27). Catalysed by L-lactate dehydrogenase: ldh (CR3_4002).
  2-Dehydro-3-deoxy-L-rhamnonate <=> 2,4-Diketo-3-deoxy-L-fuconate. 2-Dehydro-3-deoxy-L-rhamnonate + NAD+ <=> 2,4-Diketo-3-deoxy-L-fuconate + NADH + H+ (R11339, EC 1.1.1.401). Catalysed by 2-dehydro-3-deoxy-L-rhamnonate dehydrogenase (NAD+): fabG (CR3_3352).
  2,4-Diketo-3-deoxy-L-fuconate <=> (S)-Lactate. 2,4-Diketo-3-deoxy-L-fuconate + H2O <=> (S)-Lactate + Pyruvate (R10691, EC 3.7.1.26). Catalysed by 2,4-didehydro-3-deoxy-L-rhamnonate hydrolase: ugl (CR3_2899).
  epsilon-Caprolactone <=> 6-Hydroxyhexanoic acid. epsilon-Caprolactone + H2O <=> 6-Hydroxyhexanoic acid (R03751, EC 3.1.1.17). Catalysed by gluconolactonase: CR3_4201.
  N-Succinyl-LL-2,6-diaminoheptanedioate <=> LL-2,6-Diaminoheptanedioate. N-Succinyl-LL-2,6-diaminoheptanedioate + H2O <=> Succinate + LL-2,6-Diaminoheptanedioate (R02734, EC 3.5.1.18). Catalysed by succinyl-diaminopimelate desuccinylase: dapE (CR3_1144).
  LL-2,6-Diaminoheptanedioate <=> meso-2,6-Diaminoheptanedioate (R02735, EC 5.1.1.7). Catalysed by diaminopimelate epimerase: dapF (CR3_0131).
  meso-2,6-Diaminoheptanedioate <=> L-Lysine. meso-2,6-Diaminoheptanedioate <=> L-Lysine + CO2 (R00451, EC 4.1.1.20). Catalysed by diaminopimelate decarboxylase: lysA (CR3_2548).
  L-Fuculose 1-phosphate <=> (S)-Lactaldehyde + Glycerone phosphate. L-Fuculose 1-phosphate <=> Glycerone phosphate + (S)-Lactaldehyde (R02262, EC 4.1.2.17). Catalysed by L-fuculose-phosphate aldolase: fucA (CR3_4375).
  2-Carboxy-2,5-dihydro-5-oxofuran-2-acetate <=> 3-Carboxy-cis,cis-muconate (R03307, EC 5.5.1.2). Catalysed by 3-carboxy-cis,cis-muconate cycloisomerase: pcaB (CR3_4399).
  2-Carboxy-2,5-dihydro-5-oxofuran-2-acetate <=> 2-Oxo-2,3-dihydrofuran-5-acetate. 2-Carboxy-2,5-dihydro-5-oxofuran-2-acetate <=> 2-Oxo-2,3-dihydrofuran-5-acetate + CO2 (R03470, EC 4.1.1.44). Catalysed by 4-carboxymuconolactone decarboxylase: pcaC (CR3_3775).
  3-Hydroxy-3-(4-methylpent-3-en-1-yl)glutaryl-CoA <=> 7-Methyl-3-oxo-6-octenoyl-CoA. 3-Hydroxy-3-(4-methylpent-3-en-1-yl)glutaryl-CoA <=> 7-Methyl-3-oxo-6-octenoyl-CoA + Acetate (R08090, EC 4.1.3.4). Catalysed by hydroxymethylglutaryl-CoA lyase: hmgL (CR3_0093), hmgL (CR3_1718), hmgL (CR3_3927).
  7-Methyl-3-oxo-6-octenoyl-CoA <=> 5-Methylhex-4-enoyl-CoA + Acetyl-CoA. 7-Methyl-3-oxo-6-octenoyl-CoA + CoA <=> 5-Methylhex-4-enoyl-CoA + Acetyl-CoA (R08091, EC 2.3.1.16). Catalysed by acetyl-CoA acyltransferase: atoB, fadA.
  (2E)-5-Methylhexa-2,4-dienoyl-CoA <=> 3-Hydroxy-5-methylhex-4-enoyl-CoA. (2E)-5-Methylhexa-2,4-dienoyl-CoA + H2O <=> 3-Hydroxy-5-methylhex-4-enoyl-CoA (R08093, EC 4.2.1.17). Catalysed by enoyl-CoA hydratase: echA.
  5-Methyl-3-oxo-4-hexenoyl-CoA <=> 3-Methylcrotonyl-CoA. 5-Methyl-3-oxo-4-hexenoyl-CoA + CoA <=> 3-Methylcrotonyl-CoA + Acetyl-CoA (R08095, EC 2.3.1.16). Catalysed by acetyl-CoA acyltransferase: atoB, fadA.
  2-Chloromaleylacetate <=> 2-Maleylacetate. 2-Chloromaleylacetate + NADH <=> 2-Maleylacetate + NAD+ + Cl- (R05355, EC 1.3.1.32). Catalysed by maleylacetate reductase: CR3_2774.
  2-Aminoethylphosphonate <=> Phosphonoacetaldehyde. 2-Aminoethylphosphonate + Pyruvate <=> Phosphonoacetaldehyde + L-Alanine (R04152, EC 2.6.1.37). Catalysed by 2-aminoethylphosphonate-pyruvate transaminase: phnW (CR3_4149).
  O-Phospho-L-serine <=> 3-Phosphonooxypyruvate. O-Phospho-L-serine + 2-Oxoglutarate <=> 3-Phosphonooxypyruvate + L-Glutamate (R04173, EC 2.6.1.52). Catalysed by phosphoserine aminotransferase: CR3_0689.
  2,3,4,5-Tetrahydrodipicolinate <=> (2S,4S)-4-Hydroxy-2,3,4,5-tetrahydrodipicolinate. 2,3,4,5-Tetrahydrodipicolinate + NAD+ + H2O <=> (2S,4S)-4-Hydroxy-2,3,4,5-tetrahydrodipicolinate + NADH + H+ (R04198, EC 1.17.1.8). Catalysed by 4-hydroxy-tetrahydrodipicolinate reductase: dapB (CR3_2326), dapB (CR3_2488).
  2,3,4,5-Tetrahydrodipicolinate <=> (2S,4S)-4-Hydroxy-2,3,4,5-tetrahydrodipicolinate. 2,3,4,5-Tetrahydrodipicolinate + NADP+ + H2O <=> (2S,4S)-4-Hydroxy-2,3,4,5-tetrahydrodipicolinate + NADPH + H+ (R04199, EC 1.17.1.8). Catalysed by 4-hydroxy-tetrahydrodipicolinate reductase: dapB.
  3-Chloro-cis,cis-muconate <=> Protoanemonin. 3-Chloro-cis,cis-muconate <=> Protoanemonin + Hydrochloric acid + CO2 (R05390, EC 5.5.1.1). Catalysed by muconate cycloisomerase: catB.
  Protoanemonin <=> cis-Acetylacrylate. Protoanemonin + H2O <=> cis-Acetylacrylate (R05510, EC 3.1.1.45). Catalysed by carboxymethylenebutenolidase: CR3_1970, CR3_4462.
  2-Bromomaleylacetate <=> 2-Maleylacetate. 2-Bromomaleylacetate + NADH + H+ <=> 2-Maleylacetate + NAD+ + Bromide (R07781, EC 1.3.1.32). Catalysed by maleylacetate reductase: CR3_2774.
  2,3,4,5-Tetrahydrodipicolinate <=> N-Succinyl-2-L-amino-6-oxoheptanedioate. Succinyl-CoA + 2,3,4,5-Tetrahydrodipicolinate + H2O <=> CoA + N-Succinyl-2-L-amino-6-oxoheptanedioate (R04365, EC 2.3.1.117). Catalysed by 2,3,4,5-tetrahydropyridine-2,6-dicarboxylate N-succinyltransferase: dapD (CR3_1147).
  N-Succinyl-LL-2,6-diaminoheptanedioate <=> N-Succinyl-2-L-amino-6-oxoheptanedioate. N-Succinyl-LL-2,6-diaminoheptanedioate + 2-Oxoglutarate <=> N-Succinyl-2-L-amino-6-oxoheptanedioate + L-Glutamate (R04475, EC 2.6.1.17). Catalysed by acetylornithine/N-succinyldiaminopimelate aminotransferase: argD (CR3_2216); N-succinyldiaminopimelate aminotransferase: dapC (CR3_1148).
  cis-4-Carboxymethylenebut-2-en-4-olide <=> 2-Maleylacetate. cis-4-Carboxymethylenebut-2-en-4-olide + H2O <=> 2-Maleylacetate (R03893, EC 3.1.1.45). Catalysed by carboxymethylenebutenolidase: CR3_1970, CR3_4462.
  Ethanol <=> Acetaldehyde. Ethanol + 2 Ferricytochrome c <=> 2 Ferrocytochrome c + Acetaldehyde + 2 H+ (R05198, EC 1.1.2.8). Catalysed by alcohol dehydrogenase (cytochrome c): exaA (CR3_1418).
  2-Chloroethanol <=> Chloroacetaldehyde. 2-Chloroethanol + 2 Ferricytochrome c <=> Chloroacetaldehyde + 2 Ferrocytochrome c + 2 H+ (R05285, EC 1.1.2.8). Catalysed by alcohol dehydrogenase (cytochrome c): exaA.
  Chloroacetaldehyde <=> Chloroacetic acid. Chloroacetaldehyde + NAD+ + H2O <=> Chloroacetic acid + NADH + H+ (R05286, EC 1.2.1.3). Catalysed by aldehyde dehydrogenase (NAD+): betB, putA.
  Chloroacetic acid <=> Glycolate. Chloroacetic acid + H2O <=> Glycolate + Hydrochloric acid (R05287, EC 3.8.1.2, 3.8.1.3). Catalysed by 2-haloacid dehalogenase: CR3_1125; haloacetate dehalogenase: dehH (CR3_1253).
  4-Methylmuconolactone <=> 3-Methyl-cis,cis-hexadienedioate (R05300, EC 5.5.1.1). Catalysed by muconate cycloisomerase: catB.
  trans-3-Chloro-2-propene-1-ol <=> trans-3-Chloroallyl aldehyde. trans-3-Chloro-2-propene-1-ol + NAD+ <=> trans-3-Chloroallyl aldehyde + NADH + H+ (R05233, EC 1.1.1.1). Catalysed by S-(hydroxymethyl)glutathione dehydrogenase / alcohol dehydrogenase: adhC.
  trans-3-Chloroallyl aldehyde <=> trans-3-Chloroacrylic acid. trans-3-Chloroallyl aldehyde + H2O <=> trans-3-Chloroacrylic acid + 2 H+ (R05237, EC 1.2.1.3). Catalysed by aldehyde dehydrogenase (NAD+): betB, putA.
  cis-3-Chloro-2-propene-1-ol <=> cis-3-Chloroallyl aldehyde. cis-3-Chloro-2-propene-1-ol + NAD+ <=> cis-3-Chloroallyl aldehyde + NADH + H+ (R05234, EC 1.1.1.1). Catalysed by S-(hydroxymethyl)glutathione dehydrogenase / alcohol dehydrogenase: adhC.
  cis-3-Chloroallyl aldehyde <=> cis-3-Chloroacrylic acid. cis-3-Chloroallyl aldehyde + H2O <=> cis-3-Chloroacrylic acid + 2 H+ (R05238, EC 1.2.1.3). Catalysed by aldehyde dehydrogenase (NAD+): betB, putA.
  Benzoylacetyl-CoA <=> Benzoyl-CoA. Benzoylacetyl-CoA + CoA <=> Benzoyl-CoA + Acetyl-CoA (R05506, EC 2.3.1.16). Catalysed by acetyl-CoA acyltransferase: atoB, fadA.
  3-(3-Hydroxyphenyl)propanoic acid <=> 3-(2,3-Dihydroxyphenyl)propanoate. 3-(3-Hydroxyphenyl)propanoic acid + Oxygen + NADH + H+ <=> 3-(2,3-Dihydroxyphenyl)propanoate + H2O + NAD+ (R06786, EC 1.14.13.127). Catalysed by 3-(3-hydroxy-phenyl)propionate hydroxylase: mhpA.
  Lactoyl-CoA <=> (S)-Lactate. Lactoyl-CoA + Acetate <=> (S)-Lactate + Acetyl-CoA (R05508, EC 2.8.3.1). Catalysed by propionate CoA-transferase: pct (CR3_1948).
  cis-2-Chloro-4-carboxymethylenebut-2-en-1,4-olide <=> 2-Chloromaleylacetate. cis-2-Chloro-4-carboxymethylenebut-2-en-1,4-olide + H2O <=> 2-Chloromaleylacetate (R05511, EC 3.1.1.45). Catalysed by carboxymethylenebutenolidase: CR3_1970, CR3_4462.
  trans-4-Carboxymethylenebut-2-en-4-olide <=> 2-Maleylacetate. trans-4-Carboxymethylenebut-2-en-4-olide + H2O <=> 2-Maleylacetate (R06838, EC 3.1.1.45). Catalysed by carboxymethylenebutenolidase: CR3_1970, CR3_4462.
  Urea-1-carboxylate <=> CO2. Urea-1-carboxylate + H2O <=> 2 CO2 + 2 Ammonia (R00005, EC 3.5.1.54). Catalysed by allophanate hydrolase: CR3_3919.
  Ferulate <=> Feruloyl-CoA. Ferulate + CoA + ATP <=> Feruloyl-CoA + Products of ATP breakdown (R05744, EC 6.2.1.34). Catalysed by trans-feruloyl-CoA synthase: fcs (CR3_2922).
  2,5-Dichloro-carboxymethylenebut-2-en-4-olide <=> 2,5-Dichloro-4-oxohex-2-enedioate. 2,5-Dichloro-carboxymethylenebut-2-en-4-olide + H2O <=> 2,5-Dichloro-4-oxohex-2-enedioate (R06835, EC 3.1.1.45). Catalysed by carboxymethylenebutenolidase: CR3_1970, CR3_4462.
  2,5-Dichloro-4-oxohex-2-enedioate <=> 2-Chloro-3-oxoadipate. 2,5-Dichloro-4-oxohex-2-enedioate + 2 NADH + 2 H+ <=> 2-Chloro-3-oxoadipate + Hydrochloric acid + 2 NAD+ (R06848, EC 1.3.1.32). Catalysed by maleylacetate reductase: CR3_2774.
  1-Hydroxymethylnaphthalene <=> 1-Naphthaldehyde. 1-Hydroxymethylnaphthalene + NAD+ <=> 1-Naphthaldehyde + NADH + H+ (R06917, EC 1.1.1.1). Catalysed by S-(hydroxymethyl)glutathione dehydrogenase / alcohol dehydrogenase: adhC.
  (2-Naphthyl)methanol <=> 2-Naphthaldehyde. (2-Naphthyl)methanol + NAD+ <=> 2-Naphthaldehyde + NADH + H+ (R06927, EC 1.1.1.1). Catalysed by S-(hydroxymethyl)glutathione dehydrogenase / alcohol dehydrogenase: adhC.
  2-Phenylacetamide <=> Phenylacetic acid. 2-Phenylacetamide + H2O <=> Phenylacetic acid + Ammonia (R02540, EC 3.5.1.4). Catalysed by amidase: CR3_0007, gatA, CR3_2196, CR3_3400, CR3_3707, CR3_3852.
  Benzamide <=> Benzoate. Benzamide + H2O <=> Benzoate + Ammonia (R05590, EC 3.5.1.4). Catalysed by amidase: CR3_0007, gatA, CR3_2196, CR3_3400, CR3_3707, CR3_3852.
  Trinitrotoluene <=> 4-Hydroxylamino-2,6-dinitrotoluene. Trinitrotoluene + 2 NADPH + 2 H+ <=> 4-Hydroxylamino-2,6-dinitrotoluene + 2 NADP+ + H2O (R08014, EC 1.-.-.-). Catalysed by nitroreductase / dihydropteridine reductase: nfnB (CR3_2202).
  Trinitrotoluene <=> 4-Hydroxylamino-2,6-dinitrotoluene. Trinitrotoluene + 2 NADH + 2 H+ <=> 4-Hydroxylamino-2,6-dinitrotoluene + 2 NAD+ + H2O (R08017, EC 1.-.-.-). Catalysed by nitroreductase / dihydropteridine reductase: nfnB.
  Trinitrotoluene <=> 2-Hydroxylamino-4,6-dinitrotoluene. Trinitrotoluene + 2 NADH + 2 H+ <=> 2-Hydroxylamino-4,6-dinitrotoluene + 2 NAD+ + H2O (R08042, EC 1.-.-.-). Catalysed by nitroreductase / dihydropteridine reductase: nfnB.
  5-Fluoromuconolactone <=> 2-Maleylacetate. 5-Fluoromuconolactone + H2O <=> 2-Maleylacetate + Hydrofluoric acid (R08120, EC 3.1.1.45). Catalysed by carboxymethylenebutenolidase: CR3_1970, CR3_4462.
  3-Fluoro-cis,cis-muconate <=> 4-Fluoromuconolactone (R08116, EC 5.5.1.1). Catalysed by muconate cycloisomerase: catB.
  4-Fluoromuconolactone <=> 2-Maleylacetate. 4-Fluoromuconolactone + H2O <=> 2-Maleylacetate + Hydrofluoric acid (R08121, EC 3.1.1.45). Catalysed by carboxymethylenebutenolidase: CR3_1970, CR3_4462.
  2,3,5-Trichlorodienelactone <=> 2,3,5-Trichloromaleylacetate. 2,3,5-Trichlorodienelactone + H2O <=> 2,3,5-Trichloromaleylacetate (R09136, EC 3.1.1.45). Catalysed by carboxymethylenebutenolidase: CR3_1970, CR3_4462.
  2,3,5-Trichloromaleylacetate <=> 2,4-Dichloro-3-oxoadipate. 2,3,5-Trichloromaleylacetate + 2 NADH + 2 H+ <=> 2,4-Dichloro-3-oxoadipate + 2 NAD+ + Hydrochloric acid (R09137, EC 1.3.1.32). Catalysed by maleylacetate reductase: CR3_2774.
  2,3,5-Trichloromaleylacetate <=> 2,4-Dichloro-3-oxoadipate. 2,3,5-Trichloromaleylacetate + 2 NADPH + 2 H+ <=> 2,4-Dichloro-3-oxoadipate + 2 NADP+ + Hydrochloric acid (R09138, EC 1.3.1.32). Catalysed by maleylacetate reductase: CR3_2774.
  3-Chloro-2-methyldienelactone <=> 3-Chloro-2-methylmaleylacetate. 3-Chloro-2-methyldienelactone + H2O <=> 3-Chloro-2-methylmaleylacetate (R09220, EC 3.1.1.45). Catalysed by carboxymethylenebutenolidase: CR3_1970, CR3_4462.
  2-Chloro-5-methyl-cis-dienelactone <=> 2-Chloro-5-methylmaleylacetate. 2-Chloro-5-methyl-cis-dienelactone + H2O <=> 2-Chloro-5-methylmaleylacetate (R09222, EC 3.1.1.45). Catalysed by carboxymethylenebutenolidase: CR3_1970, CR3_4462.
  2-Chloro-5-methylmaleylacetate <=> 5-Methylmaleylacetate. 2-Chloro-5-methylmaleylacetate + NADH + H+ <=> 5-Methylmaleylacetate + NAD+ + Hydrochloric acid (R09223, EC 1.3.1.32). Catalysed by maleylacetate reductase: CR3_2774.
  5-Methylmaleylacetate <=> 2-Methyl-3-oxoadipate. 5-Methylmaleylacetate + NADH + H+ <=> 2-Methyl-3-oxoadipate + NAD+ (R09224, EC 1.3.1.32). Catalysed by maleylacetate reductase: CR3_2774.
  3-Hydroxyaminophenol <=> Aminohydroquinone (R06988, EC 5.4.4.3). Catalysed by 3-(hydroxyamino)phenol mutase: glnA (CR3_1672).
  3-Hydroxyaminophenol <=> 4-Aminocatechol (R09284, EC 5.4.4.3). Catalysed by 3-(hydroxyamino)phenol mutase: glnA.
  3,4-Didehydroadipyl-CoA semialdehyde <=> 3,4-Didehydroadipyl-CoA. 3,4-Didehydroadipyl-CoA semialdehyde + NADP+ + H2O <=> 3,4-Didehydroadipyl-CoA + NADPH + H+ (R09554, EC 1.2.1.77). Catalysed by 3,4-dehydroadipyl-CoA semialdehyde dehydrogenase: putA (CR3_3377).
  Methanesulfonic acid <=> Sulfite. Methanesulfonic acid + Reduced FMN + Oxygen <=> FMN + Sulfite + H2O + Formaldehyde (R10206, EC 1.14.14.34, 1.14.14.5). Catalysed by FMN reductase: ssuE (CR3_3962); alkanesulfonate monooxygenase: ssuD (CR3_3577), ssuD (CR3_3964).
  2,5-Furandicarboxylate <=> 2-Furoate. 2,5-Furandicarboxylate <=> 2-Furoate + CO2 (R10213). Catalysed by 2,5-furandicarboxylate decarboxylase 2: ubiX (CR3_1220).
  3,24-Dioxocholest-4-en-26-oyl-CoA <=> 3-Oxochol-4-en-24-oyl-CoA. 3,24-Dioxocholest-4-en-26-oyl-CoA + CoA <=> 3-Oxochol-4-en-24-oyl-CoA + Propanoyl-CoA (R13467, EC 2.3.1.16). Catalysed by acetyl-CoA acyltransferase: atoB, fadA.
  3,22-Dioxochol-4-en-24-oyl-CoA <=> 3-Oxopregnene-20-carboxyl-CoA. 3,22-Dioxochol-4-en-24-oyl-CoA + CoA <=> 3-Oxopregnene-20-carboxyl-CoA + Acetyl-CoA (R13471, EC 2.3.1.16). Catalysed by acetyl-CoA acyltransferase: atoB, fadA.
  (2E)-3-[(3aS,4S,5R,7aS)-5-Hydroxy-7a-methyl-1-oxooctahydro-1H-inden-4-yl]prop-2-enoyl-CoA <=> 3-[(3aS,4S,5R,7aS)-5-Hydroxy-7a-methyl-1-oxooctahydro-1H-inden-4-yl]-3-hydroxypropanoyl-CoA. (2E)-3-[(3aS,4S,5R,7aS)-5-Hydroxy-7a-methyl-1-oxooctahydro-1H-inden-4-yl]prop-2-enoyl-CoA + H2O <=> 3-[(3aS,4S,5R,7aS)-5-Hydroxy-7a-methyl-1-oxooctahydro-1H-inden-4-yl]-3-hydroxypropanoyl-CoA (R13477, EC 4.2.1.-). Catalysed by enoyl-CoA hydratase: maoC (CR3_0878).
  3-[(3aS,4S,5R,7aS)-5-Hydroxy-7a-methyl-1-oxooctahydro-1H-inden-4-yl]-3-oxopropanoyl-CoA <=> (3aS,4S,5R,7aS)-5-Hydroxy-7a-methyl-1-oxooctahydro-1H-indene-4-carboxyl-CoA + Acetyl-CoA. 3-[(3aS,4S,5R,7aS)-5-Hydroxy-7a-methyl-1-oxooctahydro-1H-inden-4-yl]-3-oxopropanoyl-CoA + CoA <=> (3aS,4S,5R,7aS)-5-Hydroxy-7a-methyl-1-oxooctahydro-1H-indene-4-carboxyl-CoA + Acetyl-CoA (R13479, EC 2.3.1.16). Catalysed by acetyl-CoA acyltransferase: atoB, fadA.
  9-Carboxy-6-methyl-3,7-dioxononanoyl-CoA <=> 7-Carboxy-4-methyl-5-oxoheptanoyl-CoA. 9-Carboxy-6-methyl-3,7-dioxononanoyl-CoA + CoA <=> 7-Carboxy-4-methyl-5-oxoheptanoyl-CoA + Acetyl-CoA (R13483, EC 2.3.1.16). Catalysed by acetyl-CoA acyltransferase: atoB, fadA.

Other genes on the map
  mcr (CR3_4003): alpha-methylacyl-CoA racemase [K01796; EC 5.1.99.4]
  fdx (CR3_0947): ferredoxin [K04755]

Modules complete in this genome
  Pentose phosphate pathway, non-oxidative phase, fructose-6P => ribose-5P (M00007)
  Entner-Doudoroff pathway, glucose-6P => glyceraldehyde-3P + pyruvate (M00008)
  Sulfur oxidation, SOX system, thiosulfate => sulfate (M00595)
  Nicotinate degradation, nicotinate => fumarate (M00622)
  CAM (Crassulacean acid metabolism), dark (M00168)
  Sulfide oxidation, sulfide => sulfur (M00985)
  Methylcitrate cycle (M00982)

Related pathways
  Glycolysis / Gluconeogenesis; Citrate cycle (TCA cycle); Pentose phosphate pathway; Fructose and mannose metabolism; Ascorbate and aldarate metabolism; Purine metabolism; Glycine, serine and threonine metabolism; Lysine biosynthesis; Lysine degradation; Tyrosine metabolism; Phenylalanine metabolism; Chlorocyclohexane and chlorobenzene degradation; Benzoate degradation; Fluorobenzoate degradation; Phosphonate and phosphinate metabolism; Inositol phosphate metabolism; Pyruvate metabolism; Toluene degradation; Chloroalkane and chloroalkene degradation; Naphthalene degradation; Aminobenzoate degradation; Glyoxylate and dicarboxylate metabolism; Nitrotoluene degradation; Styrene degradation; Methane metabolism; Carbon fixation by Calvin cycle; Other carbon fixation pathways; Vitamin B6 metabolism; Nicotinate and nicotinamide metabolism; Atrazine degradation; Pinene, camphor and geraniol degradation; Nitrogen metabolism; Sulfur metabolism; Caprolactam degradation; Steroid degradation
